Allomuricauda_algicola (AuReMe/HoloInteract): incomplete reductive TCA cycle
Organism: Flagellimonas algicola
4 reactions and 6 genes.

reaction | equation | compartment | EC | gene rule | PMID
FUMHYDR-RXN: class II fumarate hydratase | (S)-malate <-> fumarate + H2O | cytosol | - | FGG15_RS01835 | -
R601-RXN: fumarate reductase/succinate dehydrogenase flavoprotein subunit | a menaquinol + fumarate <-> a menaquinone + succinate | cytosol | - | (FGG15_RS12365) or (FGG15_RS12370) | -
SUCCCOASYN-RXN: succinate--CoA ligase subunit alpha | succinate + CoA + ATP <-> succinyl-CoA + ADP + phosphate | cytosol | - | (FGG15_RS02330) or (FGG15_RS06590) | -
MALATE-DEH-RXN: malate dehydrogenase | (S)-malate + NAD+ <-> oxaloacetate + NADH + H+ | cytosol | - | FGG15_RS07690 | -